AGORA2 Staphylococcus aureus subsp aureus IS 111: Cell wall biosynthesis
Organism: Staphylococcus aureus subsp aureus IS 111
74 reactions and 32 genes.

1. CDP-glycerol polyglycerophosphate glycerophosphotransferase
   N-Acetyl-beta-D-mannosaminyl-1,4-N-acetyl-D- glucosaminyldiphosphoundecaprenol + 45 CDPglycerol <=> 45 CMP + 45 proton + Prenol-45n teichoic acid  (cytosol)
   Genes: unknown gene and IS111_RS18025

2. D-alanine-polyphosphoribitol ligase
   45 D-alanine + 45 ATP + Prenol-45n teichoic acid => 45 AMP + 45 Water + 45 Diphosphate + Prenol-45n teichoic acid-alanine substituted  (cytosol)
   Genes: IS111_RS10735 and IS111_RS10720 and IS111_RS10725 and IS111_RS10730

3. Teichoic acid D-alanine substituted export
   Peptidoglycan polymer (n-1 subunits) + Prenol-45n teichoic acid-alanine substituted <=> glycerol teichoic acid (n=45), linked, D-ala substituted + Undecaprenyl phosphate  (cytosol)
   Genes: (IS111_RS18020 or IS111_RS09305) and (IS111_RS18015 or IS111_RS11490)

4. UDP-N-acetylglucosamine:undecaprenylphosphate N-acetylglucosamine -1-phosphate transferase, EC 2.7.8.33
   UDP-N-acetyl-alpha-D-glucosamine(2-) + Undecaprenyl phosphate => UMP + Undecaprenyl diphospho N-acetyl-glucosamine  (cytosol)
   Genes: IS111_RS10975

5. Minor teichoic acid synthesis (n=30)
   Water + 30 UDP-N-acetyl-D-galactosamine(2-) + 30 UDPglucose <=> minor teichoic acid (acetylgalactosamine glucose phosphate, n=30) + 30 UDP + 30 UMP  (cytosol)

6. teichuronic acid n=45 unlinked GalNAc-GlcA repeated
   45 UDP-N-acetyl-D-galactosamine(2-) + 45 UDP-D-glucuronate <=> 45 proton + teichuronic acid (GlcA + GalNac, 45 repeating unit) + 45 UDP + 45 UMP  (cytosol)
   Genes: unknown genes and IS111_RS12560

7. phospho-N-acetylmuramoyl-pentapeptide-transferase (gamma-glutamate), EC 2.7.8.13
   UDP-N-acetylmuramoyl-L-alanyl-gamma-D-glutamyl-L-lysyl-D-alanyl-D-alanine + Undecaprenyl phosphate => Undecaprenyl-diphospho-N-acetylmuramoyl-L-alanyl-gamma-D-glutamyl-L-lysyl-D-alanyl-D-alanine + UMP  (cytosol)
   Genes: IS111_RS14070

8. UDP-N-acetylglucosamine-N-acetylmuramyl-(pentapeptide)pyrophosphoryl-undecaprenol N-acetylglucosamine transferase, EC 2.4.1.227
   Undecaprenyl-diphospho-N-acetylmuramoyl-L-alanyl-gamma-D-glutamyl-L-lysyl-D-alanyl-D-alanine + UDP-N-acetyl-alpha-D-glucosamine(2-) => proton + Undecaprenyl-diphospho-N-acetylmuramoyl-(N-acetylglucosamine)-L-alanyl-gamma-D-glutamyl-L-lysyl-D-alanyl-D-alanine + UDP  (cytosol)
   Genes: IS111_RS08860

9. glutamine synthetase (uaaGgla), EC 6.3.1.2
   ATP + Ammonium + Undecaprenyl-diphospho-N-acetylmuramoyl-(N-acetylglucosamine)-L-alanyl-gamma-D-glutamyl-L-lysyl-D-alanyl-D-alanine => ADP + proton + hydrogenphosphate + Undecaprenyl-diphospho-N-acetylmuramoyl-(N-acetylglucosamine)-L-alanyl-D-isoglutaminyl-L-lysyl-D-alanyl-D-alanine  (cytosol)
   Genes: IS111_RS15785

10. phospho-N-acetylmuramoyl-pentapeptide-transferase (meso-2,6-diaminopimelate), EC 2.7.8.13
   Undecaprenyl phosphate + UDP-N-acetylmuramoyl-L-alanyl-D-glutamyl-meso-2,6-diaminopimeloyl-D-alanyl-D-alanine => Undecaprenyl-diphospho-N-acetylmuramoyl-L-alanyl-D-glutamyl-meso-2,6-diaminopimeloyl-D-alanyl-D-alanine + UMP  (cytosol)
   Genes: IS111_RS14070

11. UDP-N-acetylglucosamine-N-acetylmuramyl-(pentapeptide)pyrophosphoryl-undecaprenol N-acetylglucosamine transferase, EC 2.4.1.227
   UDP-N-acetyl-alpha-D-glucosamine(2-) + Undecaprenyl-diphospho-N-acetylmuramoyl-L-alanyl-D-glutamyl-meso-2,6-diaminopimeloyl-D-alanyl-D-alanine => proton + Undecaprenyl-diphospho-N-acetylmuramoyl-(N-acetylglucosamine)-L-ala-D-glu-meso-2,6-diaminopimeloyl-D-ala-D-ala + UDP  (cytosol)
   Genes: IS111_RS08860

12. glutamine synthetase (uaagmda), EC 6.3.1.2
   ATP + Ammonium + Undecaprenyl-diphospho-N-acetylmuramoyl-(N-acetylglucosamine)-L-ala-D-glu-meso-2,6-diaminopimeloyl-D-ala-D-ala => ADP + proton + hydrogenphosphate + Undecaprenyl-diphospho-N-acetylmuramoyl-(N-acetylglucosamine)-L-alanyl-D-glutaminyl-meso-2,6-diaminopimeloyl-D-alanyl-D-alanine  (cytosol)
   Genes: IS111_RS15785

13. Peptidoglycan subunit synthesis
   Peptidoglycan polymer (n-1 subunits) + proton + Undecaprenyl-diphospho-N-acetylmuramoyl-(N-acetylglucosamine)-L-ala-D-glu-meso-2,6-diaminopimeloyl-D-ala-D-ala => Peptidoglycan polymer (n subunits) + Carbon dioxide + Undecaprenyl diphosphate  (cytosol)
   Genes: IS111_RS12930 or IS111_RS13135

14. undecaprenyl-diphosphatase, EC 3.6.1.27
   Water + Undecaprenyl diphosphate => proton + hydrogenphosphate + Undecaprenyl phosphate  (cytosol)
   Genes: IS111_RS13740 or IS111_RS04045

15. Teichoic acid glucose substituted export
   Peptidoglycan polymer (n-1 subunits) + Prenol-45n teichoic acid-glucose substituted <=> glycerol teichoic acid (n=45), linked, glucose substituted + Undecaprenyl phosphate  (cytosol)
   Genes: (IS111_RS11490 or IS111_RS18015) and (IS111_RS09305 or IS111_RS18020)

16. Teichoic acid unsubstituted export
   Peptidoglycan polymer (n-1 subunits) + Prenol-45n teichoic acid <=> glycerol teichoic acid (n=45), linked, unsubstituted + Undecaprenyl phosphate  (cytosol)
   Genes: (IS111_RS11490 or IS111_RS18015) and (IS111_RS09305 or IS111_RS18020)

17. Polyglycerol-phosphate alpha-glucosyltransferase
   Prenol-45n teichoic acid + 45 UDPglucose <=> 45 proton + Prenol-45n teichoic acid-glucose substituted + 45 UDP  (cytosol)
   Genes: IS111_RS16765 or IS111_RS16325 or IS111_RS16760

18. glucosamine-1-phosphate N-acetyltransferase, EC 2.3.1.157
   Acetyl-CoA + D-Glucosamine 1-phosphate => N-Acetyl-D-glucosamine 1-phosphate + Coenzyme A + proton  (cytosol)
   Genes: 904782.3.315_5_4.peg

19. glutamine synthetase (uaaAgld), EC 6.3.1.2
   ATP + Ammonium + Undecaprenyl-diphospho-N-acetylmuramoyl-(N-acetylglucosamine)-L-alanyl-D-glutamyl-L-lysyl-D-alanyl-D-alanine => ADP + proton + hydrogenphosphate + Undecaprenyl-diphospho-N-acetylmuramoyl-(N-acetylglucosamine)-L-alanyl-D-glutaminyl-L-lysyl-D-alanyl-D-alanine  (cytosol)
   Genes: IS111_RS15785

20. Hexadecanoyl(palmitoyl)-glycerol-3-phosphate O-acyltransferase
   Glycerol 3-phosphate + fa6coa,Iso-C16:0 CoA Isohexadecanoyl-CoA <=> 1-hexadecanoyl-sn-glycerol 3-phosphate + Coenzyme A  (cytosol)
   Genes: IS111_RS09790 and IS111_RS08165

21. isoheptadecanoyl-UDP-glucosyltransferase (monoglucosyl)
   1,2-Diisoheptadecanoyl-sn-glycerol + UDPglucose <=> proton + Monoglucosyl-1,2 diisoheptadecanoylglycerol + UDP  (cytosol)
   Genes: IS111_RS18335

22. isoheptadecanoyl-UDP-glucosyltransferase (diglucosyl)
   Monoglucosyl-1,2 diisoheptadecanoylglycerol + UDPglucose <=> Diglucosyl-1,2 diisoheptadecanoylglycerol + proton + UDP  (cytosol)
   Genes: IS111_RS18335

23. isoheptadecanoyl-lipoteichoic acid synthesis (n=24), linked, unsubstituted, EC 2.7.8.12
   24 CDPglycerol + Diglucosyl-1,2 diisoheptadecanoylglycerol <=> 24 CMP + 24 proton + Isoheptadecanoyllipoteichoic acid (n=24), linked, unsubstituted  (cytosol)

24. Isoheptadecanoyl-lipoteichoic acid synthesis n=24 linked glucose substituted
   Isoheptadecanoyllipoteichoic acid (n=24), linked, unsubstituted + 24 UDPglucose <=> 24 proton + Isoheptadecanoyllipoteichoic acid (n=24), linked, glucose substituted + 24 UDP  (cytosol)
   Genes: IS111_RS16765 or IS111_RS16760 or IS111_RS16325

25. Isoheptadecanoyl-lipoteichoic acid synthesis n=24 unlinked D-alanine substituted
   24 D-alanine + 24 ATP + Isoheptadecanoyllipoteichoic acid (n=24), linked, unsubstituted => 24 AMP + 24 Water + Isoheptadecanoyllipoteichoic acid (n=24), linked, D-alanine substituted + 24 Diphosphate  (cytosol)
   Genes: IS111_RS10735

26. isoheptadecanoyl-lipoteichoic acid synthesis (n=24), linked, N-acetylglucosamine substituted, EC 2.7.8.-
   Isoheptadecanoyllipoteichoic acid (n=24), linked, unsubstituted + 24 UDP-N-acetyl-alpha-D-glucosamine(2-) <=> 24 proton + Isoheptadecanoyllipoteichoic acid (n=24), linked, N-acetyl-D-glucosamine + 24 UDP  (cytosol)
   Genes: IS111_RS10975

27. isopentadecanoyl-UDP-glucosyltransferase (monoglucosyl)
   1,2-Diisopentadecanoyl-sn-glycerol + UDPglucose <=> proton + Monoglucosyl-1,2 diisopentadecanoylglycerol + UDP  (cytosol)
   Genes: IS111_RS18335

28. isopentadecanoyl-UDP-glucosyltransferase (diglucosyl)
   Monoglucosyl-1,2 diisopentadecanoylglycerol + UDPglucose <=> Diglucosyl-1,2 diisopentadecanoylglycerol + proton + UDP  (cytosol)
   Genes: IS111_RS18335

29. isotetradecanoyl-UDP-glucosyltransferase (monoglucosyl)
   1,2-Diisotetradecanoyl-sn-glycerol + UDPglucose <=> proton + Monoglucosyl-1,2 diisotetradecanoylglycerol + UDP  (cytosol)
   Genes: IS111_RS18335

30. isotetradecanoyl-UDP-glucosyltransferase (diglucosyl)
   Monoglucosyl-1,2 diisotetradecanoylglycerol + UDPglucose <=> Diglucosyl-1,2 diisotetradecanoylglycerol + proton + UDP  (cytosol)
   Genes: IS111_RS18335

31. isohexadecanoyl-UDP-glucosyltransferase (monoglucosyl)
   1,2-Diisohexadecanoyl-sn-glycerol + UDPglucose <=> proton + Monoglucosyl-1,2 diisohexadecanoylglycerol + UDP  (cytosol)
   Genes: IS111_RS18335

32. isohexadecanoyl-UDP-glucosyltransferase (diglucosyl)
   Monoglucosyl-1,2 diisohexadecanoylglycerol + UDPglucose <=> Diglucosyl-1,2 diisohexadecanoylglycerol + proton + UDP  (cytosol)
   Genes: IS111_RS18335

33. Myristoyl-UDP-glucosyltransferase monoglucosyl
   1,2-Diacyl-sn-glycerol (ditetradecanoyl, n-C14:0) + UDPglucose <=> proton + Monoglucosyl-1,2 dimyristoylglycerol + UDP  (cytosol)
   Genes: IS111_RS18335

34. Myristoyl-UDP-glucosyltransferase diglucosyl
   Monoglucosyl-1,2 dimyristoylglycerol + UDPglucose <=> Diglucosyl-1,2 dimyristoylglycerol + proton + UDP  (cytosol)
   Genes: IS111_RS18335

35. phosphoglucosamine mutase, EC 5.4.2.10
   D-Glucosamine 1-phosphate <=> D-Glucosamine 6-phosphate  (cytosol)
   Genes: 904782.3.1033_3.peg or 904782.3.582_3.peg

36. Palmitoyl-UDP-glucosyltransferase monoglucosyl
   1,2-Diacyl-sn-glycerol (dihexadecanoyl, n-C16:0) + UDPglucose <=> proton + Monoglucosyl-1,2 dipalmitoylglycerol + UDP  (cytosol)
   Genes: IS111_RS18335

37. Palmitoyl-UDP-glucosyltransferase diglucosyl
   Monoglucosyl-1,2 dipalmitoylglycerol + UDPglucose <=> Diglucosyl-1,2 dipalmitoylglycerol + proton + UDP  (cytosol)
   Genes: IS111_RS18335

38. Stearoyl-glycerol-3-phosphate O-acyltransferase
   Glycerol 3-phosphate + Stearoyl-CoA (n-C18:0CoA) => 1-octadecanoyl-sn-glycerol 3-phosphate + Coenzyme A  (cytosol)
   Genes: IS111_RS08165 and IS111_RS09790

39. Stearoyl-UDP-glucosyltransferase monoglucosyl
   1,2-Diacyl-sn-glycerol (dioctadecanoyl, n-C18:0) + UDPglucose => proton + Monoglucosyl-1,2 distearoylglycerol + UDP  (cytosol)
   Genes: IS111_RS18335

40. Stearoyl-UDP-glucosyltransferase diglucosyl
   Monoglucosyl-1,2 distearoylglycerol + UDPglucose => Diglucosyl-1,2 distearoylglycerol + proton + UDP  (cytosol)
   Genes: IS111_RS18335

41. stearoyl-lipoteichoic acid synthesis (n=24), linked, unsubstituted, EC 2.7.8.12
   24 CDPglycerol + Diglucosyl-1,2 distearoylglycerol <=> 24 CMP + 24 proton + Stearoyllipoteichoic acid (n=24), linked, unsubstituted  (cytosol)

42. Stearoyl-lipoteichoic acsd synthesis n=24 linked glucose substituted
   Stearoyllipoteichoic acid (n=24), linked, unsubstituted + 24 UDPglucose <=> 24 proton + Stearoyllipoteichoic acid (n=24), linked, glucose substituted + 24 UDP  (cytosol)
   Genes: IS111_RS16765 or IS111_RS16760 or IS111_RS16325

43. Stearoyl-lipoteichoic acid synthesis n=24 unlinked D-alanine substituted
   24 D-alanine + 24 ATP + Stearoyllipoteichoic acid (n=24), linked, unsubstituted => 24 AMP + 24 Water + 24 Diphosphate + Stearoyllipoteichoic acid (n=24), linked, D-alanine substituted  (cytosol)
   Genes: IS111_RS10735

44. stearoyl-lipoteichoic acid synthesis (n=24), linked, N-acetylglucosamine substituted, EC 2.7.8.-
   Stearoyllipoteichoic acid (n=24), linked, unsubstituted + 24 UDP-N-acetyl-alpha-D-glucosamine(2-) <=> 24 proton + Stearoyllipoteichoic acid (n=24), linked, N-acetyl-D-glucosamine + 24 UDP  (cytosol)
   Genes: IS111_RS10975

45. Tetradecanoyl-CoA(myristoyl)-glycerol-3-phosphate O-acyltransferase
   Glycerol 3-phosphate + Tetradecanoyl-CoA (n-C14:0CoA) <=> 1-tetradecanoyl-sn-glycerol 3-phosphate + Coenzyme A  (cytosol)
   Genes: IS111_RS08165 and IS111_RS09790

46. anteisoheptadecanoyl-lipoteichoic acid synthesis (n=24), linked, unsubstituted, EC 2.7.8.12
   24 CDPglycerol + Diglucosyl-1,2 dianteisoheptadecanoylglycerol <=> Anteisoheptadecanoyllipoteichoic acid (n=24), linked, unsubstituted + 24 CMP + 24 proton  (cytosol)

47. Anteisoheptadecanoyl-lipoteichoic acid synthesis n=24 linked glucose substituted
   Anteisoheptadecanoyllipoteichoic acid (n=24), linked, unsubstituted + 24 UDPglucose <=> Anteisoheptadecanoyllipoteichoic acid (n=24), linked, glucose substituted + 24 proton + 24 UDP  (cytosol)
   Genes: IS111_RS16760 or IS111_RS16325 or IS111_RS16765

48. Anteisoheptadecanoyl-lipoteichoic acid synthesis n=24 unlinked D-alanine substituted
   Anteisoheptadecanoyllipoteichoic acid (n=24), linked, unsubstituted + 24 D-alanine + 24 ATP => Anteisoheptadecanoyllipoteichoic acid (n=24), linked, D-alanine substituted + 24 AMP + 24 Water + 24 Diphosphate  (cytosol)
   Genes: IS111_RS10735

49. anteisoheptadecanoyl-lipoteichoic acid synthesis (n=24), linked, N-acetylglucosamine substituted, EC 2.7.8.-
   Anteisoheptadecanoyllipoteichoic acid (n=24), linked, unsubstituted + 24 UDP-N-acetyl-alpha-D-glucosamine(2-) <=> Anteisoheptadecanoyllipoteichoic acid (n=24), linked, N-acetyl-D-glucosamine + 24 proton + 24 UDP  (cytosol)
   Genes: IS111_RS10975

50. Myristoyl-lipoteichoic acid synthesis n=24 linked glucose substituted
   Myristoyllipoteichoic acid (n=24), linked, unsubstituted + 24 UDPglucose <=> 24 proton + Myristoyllipoteichoic acid (n=24), linked, glucose substituted + 24 UDP  (cytosol)
   Genes: IS111_RS16760 or IS111_RS16325 or IS111_RS16765

51. Palmitoyl-lipoteichoic acid synthesis n=24 linked glucose substituted
   Palmitoyllipoteichoic acid (n=24), linked, unsubstituted + 24 UDPglucose <=> 24 proton + Palmitoyllipoteichoic acid (n=24), linked, glucose substituted + 24 UDP  (cytosol)
   Genes: IS111_RS16765 or IS111_RS16325 or IS111_RS16760

52. Anteisopentadecanoyl-lipoteichoic acid synthesis n=24 linked glucose substituted
   Anteisopentadecanoyllipoteichoic acid (n=24), linked, unsubstituted + 24 UDPglucose <=> Anteisopentadecanoyllipoteichoic acid (n=24), linked, glucose substituted + 24 proton + 24 UDP  (cytosol)
   Genes: IS111_RS16325 or IS111_RS16760 or IS111_RS16765

53. Isotetradecanoyl-lipoteichoic acid synthesis n=24 linked glucose substituted
   Isotetradecanoyllipoteichoic acid (n=24), linked, unsubstituted + 24 UDPglucose <=> 24 proton + Isotetradecanoyllipoteichoic acid (n=24), linked, glucose substituted + 24 UDP  (cytosol)
   Genes: IS111_RS16765 or IS111_RS16760 or IS111_RS16325

54. Isopentadecanoyl-lipoteichoic acid synthesis n=24 linked glucose substituted
   Isopentadecanoyllipoteichoic acid (n=24), linked, unsubstituted + 24 UDPglucose <=> 24 proton + Isopentadecanoyllipoteichoic acid (n=24), linked, glucose substituted + 24 UDP  (cytosol)
   Genes: IS111_RS16765 or IS111_RS16760 or IS111_RS16325

55. Isohexadecanoyl-lipoteichoic acid synthesis n=24 linked glucose substituted
   Isohexadecanoyllipoteichoic acid (n=24), linked, unsubstituted + 24 UDPglucose <=> 24 proton + Isohexadecanoyllipoteichoic acid (n=24), linked, glucose substituted + 24 UDP  (cytosol)
   Genes: IS111_RS16765 or IS111_RS16760 or IS111_RS16325

56. Myristoyl-lipoteichoic acid synthesis n=24 unlinked D-alanine substituted
   24 D-alanine + 24 ATP + Myristoyllipoteichoic acid (n=24), linked, unsubstituted => 24 AMP + 24 Water + Myristoyllipoteichoic acid (n=24), linked, D-alanine substituted + 24 Diphosphate  (cytosol)
   Genes: IS111_RS10735

57. Palmitoyl-lipoteichoic acid synthesis n=24 unlinked D-alanine substituted
   24 D-alanine + 24 ATP + Palmitoyllipoteichoic acid (n=24), linked, unsubstituted => 24 AMP + 24 Water + Palmitoyllipoteichoic acid (n=24), linked, D-alanine substituted + 24 Diphosphate  (cytosol)
   Genes: IS111_RS10735

58. Anteisopentadecanoyl-lipoteichoic acid synthesis n=24 unlinked D-alanine substituted
   Anteisopentadecanoyllipoteichoic acid (n=24), linked, unsubstituted + 24 D-alanine + 24 ATP => Anteisopentadecanoyllipoteichoic acid (n=24), linked, D-alanine substituted + 24 AMP + 24 Water + 24 Diphosphate  (cytosol)
   Genes: IS111_RS10735

59. Isotetradecanoyl-lipoteichoic acid synthesis n=24 unlinked D-alanine substituted
   24 D-alanine + 24 ATP + Isotetradecanoyllipoteichoic acid (n=24), linked, unsubstituted => 24 AMP + 24 Water + Isotetradecanoyllipoteichoic acid (n=24), linked, D-alanine substituted + 24 Diphosphate  (cytosol)
   Genes: IS111_RS10735

60. Isopentadecanoyl-lipoteichoic acid synthesis n=24 unlinked D-alanine substituted
   24 D-alanine + 24 ATP + Isopentadecanoyllipoteichoic acid (n=24), linked, unsubstituted => 24 AMP + 24 Water + Isopentadecanoyllipoteichoic acid (n=24), linked, D-alanine substituted + 24 Diphosphate  (cytosol)
   Genes: IS111_RS10735

61. Isohexadecanoyl-lipoteichoic acid synthesis n=24 unlinked D-alanine substituted
   24 D-alanine + 24 ATP + Isohexadecanoyllipoteichoic acid (n=24), linked, unsubstituted => 24 AMP + 24 Water + Isohexadecanoyllipoteichoic acid (n=24), linked, D-alanine substituted + 24 Diphosphate  (cytosol)
   Genes: IS111_RS10735

62. myristoyl-lipoteichoic acid synthesis (n=24), linked, N-acetylglucosamine substituted, EC 2.7.8.-
   Myristoyllipoteichoic acid (n=24), linked, unsubstituted + 24 UDP-N-acetyl-alpha-D-glucosamine(2-) <=> 24 proton + Myristoyllipoteichoic acid (n=24), linked, N-acetyl-D-glucosamine + 24 UDP  (cytosol)
   Genes: IS111_RS10975

63. palmitoyl-lipoteichoic acid synthesis (n=24), linked, N-acetylglucosamine substituted, EC 2.7.8.-
   Palmitoyllipoteichoic acid (n=24), linked, unsubstituted + 24 UDP-N-acetyl-alpha-D-glucosamine(2-) <=> 24 proton + Palmitoyllipoteichoic acid (n=24), linked, N-acetyl-D-glucosamine + 24 UDP  (cytosol)
   Genes: IS111_RS10975

64. anteisopentadecanoyl-lipoteichoic acid synthesis (n=24), linked, N-acetylglucosamine substituted, EC 2.7.8.-
   Anteisopentadecanoyllipoteichoic acid (n=24), linked, unsubstituted + 24 UDP-N-acetyl-alpha-D-glucosamine(2-) <=> Anteisopentadecanoyllipoteichoic acid (n=24), linked, N-acetyl-D-glucosamine + 24 proton + 24 UDP  (cytosol)
   Genes: IS111_RS10975

65. isotetradecanoyl-lipoteichoic acid synthesis (n=24), linked, N-acetylglucosamine substituted, EC 2.7.8.-
   Isotetradecanoyllipoteichoic acid (n=24), linked, unsubstituted + 24 UDP-N-acetyl-alpha-D-glucosamine(2-) <=> 24 proton + Isotetradecanoyllipoteichoic acid (n=24), linked, N-acetyl-D-glucosamine + 24 UDP  (cytosol)
   Genes: IS111_RS10975

66. isopentadecanoyl-lipoteichoic acid synthesis (n=24), linked, N-acetylglucosamine substituted, EC 2.7.8.-
   Isopentadecanoyllipoteichoic acid (n=24), linked, unsubstituted + 24 UDP-N-acetyl-alpha-D-glucosamine(2-) <=> 24 proton + Isopentadecanoyllipoteichoic acid (n=24), linked, N-acetyl-D-glucosamine + 24 UDP  (cytosol)
   Genes: IS111_RS10975

67. isohexadecanoyl-lipoteichoic acid synthesis (n=24), linked, N-acetylglucosamine substituted, EC 2.7.8.-
   Isohexadecanoyllipoteichoic acid (n=24), linked, unsubstituted + 24 UDP-N-acetyl-alpha-D-glucosamine(2-) <=> 24 proton + Isohexadecanoyllipoteichoic acid (n=24), linked, N-acetyl-D-glucosamine + 24 UDP  (cytosol)
   Genes: IS111_RS10975

68. UDP-N-acetylenolpyruvoylglucosamine reductase, EC 1.1.1.158
   proton + Nicotinamide adenine dinucleotide phosphate - reduced + UDP-N-acetyl-3-O-(1-carboxyvinyl)-D-glucosamine => Nicotinamide adenine dinucleotide phosphate + UDP-N-acetylmuramate  (cytosol)
   Genes: IS111_RS11020

69. UDP-N-acetylmuramoyl-L-alanine synthetase, EC 6.3.2.8
   L-alanine + ATP + UDP-N-acetylmuramate => ADP + proton + hydrogenphosphate + UDP-N-acetylmuramoyl-L-alanine  (cytosol)

70. UDP-N-acetylmuramoyl-L-alanyl-D-glutamate synthetase, EC 6.3.2.9
   ATP + D-Glutamate + UDP-N-acetylmuramoyl-L-alanine => ADP + proton + hydrogenphosphate + UDP-N-acetylmuramoyl-L-alanyl-D-glutamate  (cytosol)
   Genes: IS111_RS14075

71. UDP-N-acetylmuramoyl-L-alanyl-D-glutamyl-meso-2,6-diaminopimelate synthetase, EC 6.3.2.13
   meso-2,6-Diaminoheptanedioate + ATP + UDP-N-acetylmuramoyl-L-alanyl-D-glutamate => ADP + proton + hydrogenphosphate + UDP-N-acetylmuramoyl-L-alanyl-D-gamma-glutamyl-meso-2,6-diaminopimelate  (cytosol)

72. UDP-N-acetylmuramoyl-L-alanyl-D-glutamyl-meso-2,6-diaminopimeloyl-D-alanyl-D-alanine synthetase, EC 6.3.2.15
   D-Alanyl-D-alanine + ATP + UDP-N-acetylmuramoyl-L-alanyl-D-gamma-glutamyl-meso-2,6-diaminopimelate => ADP + proton + hydrogenphosphate + UDP-N-acetylmuramoyl-L-alanyl-D-glutamyl-meso-2,6-diaminopimeloyl-D-alanyl-D-alanine  (cytosol)

73. Undecaprenyl diphosphate synthase, EC 2.5.1.31
   Farnesyl diphosphate + 8 Isopentenyl diphosphate => 8 Diphosphate + Undecaprenyl diphosphate  (cytosol)
   Genes: IS111_RS06705

74. URFGTT, EC 2.1.1.-
   2-Octaprenyl-6-methoxy-1,4-benzoquinone + S-Adenosyl-L-methionine => 2-Octaprenyl-3-methyl-6-methoxy-1,4-benzoquinone + S-Adenosyl-L-homocysteine + proton  (cytosol)
   Genes: 904782.3.1850_13.peg or 904782.3.438_13.peg

Genes: IS111_RS10975, IS111_RS10735, IS111_RS10720, IS111_RS10725, IS111_RS10730, IS111_RS18025, 904782.3.315_5_4.peg, IS111_RS15785, IS111_RS09790, IS111_RS08165, IS111_RS18335, IS111_RS14070, IS111_RS12930, IS111_RS13135, 904782.3.1033_3.peg, 904782.3.582_3.peg, IS111_RS16765, IS111_RS16325, IS111_RS16760, IS111_RS18020, IS111_RS09305, IS111_RS18015, IS111_RS11490, IS111_RS12560, IS111_RS08860, IS111_RS14075, IS111_RS11020, IS111_RS13740, IS111_RS04045, IS111_RS06705, 904782.3.1850_13.peg, 904782.3.438_13.peg